One subsystem of Path2Models BMID000000140766, a genome-scale metabolic model of Desulfovibrio desulfuricans (strain G20): 4 reactions and 2 genes.
The model assigns no subsystems; reactions are grouped by the KEGG pathway of their KEGG reaction, so a group may be only a fragment of its pathway. Arrows are two-way because the pipeline did not curate directions.

1. protein N6-(octanoyl)lysine:sulfur sulfurtransferase, EC 2.8.1.8
   2 5'-deoxyadenosine + 2 L-methionine zwitterion + a [lipoyl-carrier protein] N6-lipoyl-L-lysine ⇌ 2 S-adenosyl-L-methionine + Protein N6-(octanoyl)lysine + 2 a sulfur acceptor  (intracellular)
   Genes: Dde_2714

2. octanoyl-[acp]:protein N6-octanoyltransferase, EC 2.3.1.181
   apoprotein + octanoyl-[acyl-carrier protein] ⇌ Protein N6-(octanoyl)lysine + holo-[acyl-carrier protein]  (intracellular)
   Genes: Dde_2713

3. lipoyl-[acp]:protein N6-lipoyltransferase, EC 2.3.1.181
   holo-[acyl-carrier protein] + a [lipoyl-carrier protein] N6-lipoyl-L-lysine ⇌ Lipoyl-[acp] + apoprotein  (intracellular)
   Genes: Dde_2713

4. octanoyl-[acp]:sulfur sulfurtransferase, EC 2.8.1.8
   2 5'-deoxyadenosine + 2 L-methionine zwitterion + Lipoyl-[acp] ⇌ 2 S-adenosyl-L-methionine + 2 a sulfur acceptor + octanoyl-[acyl-carrier protein]  (intracellular)
   Genes: Dde_2714

Subsystem: Lipoic acid metabolism